Tryptophan metabolism in Corynebacterium kroppenstedtii
Subsystem of 2828363.26 (emmamglass/ProbioticsAndWomensHealth), a genome-scale metabolic model of Corynebacterium kroppenstedtii. It holds 6 reactions and 7 genes.
The model file names no subsystems; reactions are grouped by the subsystem or pathway that their identifiers have in BiGG, VMH, KEGG or MetaCyc, so a group may be only a fragment of its pathway.
Gene identifiers with a prefix, such as vei:Veis_0353, appear to be sequence matches in KEGG and can belong to other species.

1. Indole Acetamide Hydrolase (rxn38702_c), EC 3.5.1.4
   Indole-3-acetamide + H2O → Indoleacetate + NH3  (cytosol)
   Genes: vei:Veis_0353 or ckp:ckrop_0118 or lagg:B0E33_10030

2. Indole-3-acetaldehyde:NAD+ oxidoreductase (rxn31901_c), EC 1.2.1.3
   H2O + NAD + Indoleacetaldehyde ⇌ NADH + 2 H+ + Indoleacetate  (cytosol)
   Genes: sld:T261_0279

3. Indolepyruvate Decarboxylase (rxn18925_c), EC 4.1.1.43, 4.1.1.74
   Indolepyruvate + H+ ⇌ Indoleacetaldehyde + CO2  (cytosol)
   Genes: ngv:CDO52_11105

4. 5-Hydroxyindoleacetaldehyde:NAD+ oxidoreductase (rxn33432_c), EC 1.2.1.3
   5-Hydroxyindoleacetaldehyde + H2O + NAD ⇌ 5-Hydroxyindoleacetate + NADH + 2 H+  (cytosol)
   Genes: sld:T261_0279

5. 2-Oxoadipate Dehydrogenase Complex (rxn33618_c), EC 1.2.4.2, 1.8.1.4, 2.3.1.61
   NAD + CoA + 2-Oxoadipate ⇌ Glutaryl-CoA + NADH + CO2  (cytosol)
   Genes: cdi:DIP1002

6. Hydorogen-peroxide:hydrogen-peroxide oxidoreductase (rxn11962_c), EC 1.11.1.21, 1.11.1.6
   2 3-Hydroxyanthranilate + 4 O2 → 2 O2- + Cinnavalininate + 2 H2O2 + 2 H+  (cytosol)
   Genes: ckp:ckrop_0185

Genes: vei:Veis_0353, ckp:ckrop_0118, lagg:B0E33_10030, ngv:CDO52_11105, sld:T261_0279, cdi:DIP1002, ckp:ckrop_0185